Tyrosine metabolism in Clostridium hathewayi 12489931
Subsystem of AGORA 1.03 Clostridium hathewayi 12489931, a genome-scale metabolic model of Clostridium hathewayi 12489931. It holds 4 reactions and 10 genes.

1. 3, 4-Dihydroxyphenylethyleneglycol:NAD+ Oxidoreductase (34DHOXPEGOX), EC 1.1.1.1
   3,4-Dihydroxymandelaldehyde + proton + Nicotinamide adenine dinucleotide - reduced <=> 3,4-Dihydroxyphenylethyleneglycol + Nicotinamide adenine dinucleotide  (cytosol)
   Genes: g.32467.CDS.2147 or g.32467.CDS.2542 or g.32467.CDS.1476 or g.32467.CDS.5310 or g.32467.CDS.419 or g.32467.CDS.2548 or g.32467.CDS.1892

2. prephenate dehydrogenase (PPND), EC 1.3.1.12
   Nicotinamide adenine dinucleotide + Prephenate => 3-(4-hydroxyphenyl)pyruvate + carbon dioxide + Nicotinamide adenine dinucleotide - reduced  (cytosol)
   Genes: 999412.4.peg.293

3. Tyrosine Transaminase (TYRTA), EC 2.6.1.1, 2.6.1.5, 2.6.1.57
   2-Oxoglutarate + L-tyrosine <=> 3-(4-hydroxyphenyl)pyruvate + L-glutamate(1-)  (cytosol)
   Genes: 999412.4.peg.3551

4. PrephenateNADP+ oxidoreductase(decarboxylating) (PPND2), EC 1.3.1.13
   Nicotinamide adenine dinucleotide phosphate + Prephenate => 3-(4-hydroxyphenyl)pyruvate + carbon dioxide + Nicotinamide adenine dinucleotide phosphate - reduced  (cytosol)
   Genes: g.32467.CDS.886

Genes: g.32467.CDS.2147, g.32467.CDS.2542, g.32467.CDS.1476, g.32467.CDS.5310, g.32467.CDS.419, g.32467.CDS.2548, g.32467.CDS.1892, 999412.4.peg.293, g.32467.CDS.886, 999412.4.peg.3551